# Biosynthesis of cofactors - Thermanaerosceptrum fracticalcis (part 1 of 2)
KEGG pathway tfr01240
Organism: Thermanaerosceptrum fracticalcis (Prokaryotes > Bacteria > Clostridia > Thermanaerosceptrum)
Projected from a reference pathway through KEGG orthologs, so not all of it need apply to this organism.
Class: Pathway map

[Cobalamin biosynthesis, anaerobic, uroporphyrinogen III => sirohydrochlorin => cobyrinate a,c-diamide (module M00924, complete in this genome)]
(1) Uroporphyrinogen III => Precorrin 2. 2 S-Adenosyl-L-methionine + Uroporphyrinogen III <=> 2 S-Adenosyl-L-homocysteine + Precorrin 2 (R03194, EC 2.1.1.107). Catalysed by uroporphyrinogen III methyltransferase / synthase: cobA (BR63_05920).
(2) Precorrin 2 => Sirohydrochlorin. Precorrin 2 + NAD+ <=> Sirohydrochlorin + NADH + H+ (R03947, EC 1.3.1.76). Catalysed by precorrin-2 dehydrogenase: BR63_05935.
(3) Sirohydrochlorin => Cobalt-sirohydrochlorin. Sirohydrochlorin + Cobalt ion <=> Cobalt-sirohydrochlorin + 2 H+ (R05807, EC 4.99.1.3). Catalysed by sirohydrochlorin cobaltochelatase: BR63_04715.
(4) Cobalt-sirohydrochlorin => Cobalt-factor III. Cobalt-sirohydrochlorin + S-Adenosyl-L-methionine <=> Cobalt-factor III + S-Adenosyl-L-homocysteine (R05808, EC 2.1.1.151). Catalysed by precorrin-2/cobalt-factor-2 C20-methyltransferase: cobI (BR63_04740).
(5) Cobalt-factor III => Cobalt-precorrin 4. S-Adenosyl-L-methionine + Cobalt-factor III + Reduced acceptor <=> S-Adenosyl-L-homocysteine + Cobalt-precorrin 4 + Acceptor (R11580, EC 2.1.1.272). Catalysed by precorrin-3B C17-methyltransferase / cobalt-factor III methyltransferase: cobJ (BR63_04725).
(6) Cobalt-precorrin 4 => Cobalt-precorrin 5A. Cobalt-precorrin 4 + S-Adenosyl-L-methionine <=> Cobalt-precorrin 5A + S-Adenosyl-L-homocysteine (R05810, EC 2.1.1.271). Catalysed by precorrin-4/cobalt-precorrin-4 C11-methyltransferase: cobM (BR63_04735).
(7) Cobalt-precorrin 5A => Cobalt-precorrin 5B. Cobalt-precorrin 5A + H2O <=> Cobalt-precorrin 5B + Acetaldehyde (R07772, EC 3.7.1.12). Catalysed by cobalt-precorrin 5A hydrolase: BR63_04730.
(8) Cobalt-precorrin 5B => Cobalt-precorrin 6. Cobalt-precorrin 5B + S-Adenosyl-L-methionine <=> Cobalt-precorrin 6 + S-Adenosyl-L-homocysteine (R07773, EC 2.1.1.195). Catalysed by cobalt-precorrin-5B (C1)-methyltransferase: cbiD (BR63_04755).
(9) Cobalt-precorrin 6 => Cobalt-dihydro-precorrin 6. Cobalt-precorrin 6 + NADH + H+ <=> Cobalt-dihydro-precorrin 6 + NAD+ (R05812, EC 1.3.1.106). Catalysed by precorrin-6A/cobalt-precorrin-6A reductase: cobK (BR63_04720).
(10) Cobalt-dihydro-precorrin 6 => Cobalt-precorrin 7. Cobalt-dihydro-precorrin 6 + S-Adenosyl-L-methionine <=> Cobalt-precorrin 7 + S-Adenosyl-L-homocysteine + CO2 (R07774, EC 2.1.1.196). Catalysed by cobalt-precorrin-6B (C15)-methyltransferase: cbiT (BR63_04745).
(11) Cobalt-precorrin 7 => Cobalt-precorrin 8. Cobalt-precorrin 7 + S-Adenosyl-L-methionine <=> Cobalt-precorrin 8 + S-Adenosyl-L-homocysteine (R07775, EC 2.1.1.289). Catalysed by cobalt-precorrin-7 (C5)-methyltransferase: cbiE (BR63_04750).
(12) Cobalt-precorrin 8 <=> Cobyrinate (R05814, EC 5.4.99.60). Catalysed by precorrin-8X/cobalt-precorrin-8 methylmutase: BR63_04710.
(13) Cobyrinate => Cob(II)yrinate a,c diamide. Cobyrinate + 2 L-Glutamine + 2 ATP + 2 H2O <=> Cob(II)yrinate a,c diamide + 2 L-Glutamate + 2 ADP + 2 Orthophosphate (R05815, EC 6.3.5.11). Catalysed by cobyrinic acid a,c-diamide synthase: BR63_04695, cobB (BR63_06715).

[Pyrimidine ribonucleotide biosynthesis, UMP => UDP/UTP,CDP/CTP (module M00052, complete in this genome)]
(1) UMP <=> UDP. ATP + UMP <=> ADP + UDP (R00158, EC 2.7.4.22). Catalysed by uridylate kinase: BR63_05085.
(2) UDP <=> UTP. ATP + UDP <=> ADP + UTP (R00156, EC 2.7.4.6). Catalysed by nucleoside-diphosphate kinase: BR63_14510.
(3) UTP => CTP. ATP + UTP + Ammonia <=> ADP + Orthophosphate + CTP (R00571, EC 6.3.4.2). Catalysed by CTP synthase: BR63_12645. Alternatively: ATP + UTP + L-Glutamine + H2O <=> ADP + Orthophosphate + CTP + L-Glutamate (R00573, EC 6.3.4.2). Catalysed by CTP synthase: BR63_12645.
(4) CTP <=> CDP. ATP + CDP <=> ADP + CTP (R00570, EC 2.7.4.6). Catalysed by nucleoside-diphosphate kinase: BR63_14510.

[NAD biosynthesis, aspartate => quinolinate => NAD (module M00115, complete in this genome)]
(1) L-Aspartate => Iminoaspartate. L-Aspartate + Oxygen <=> Iminoaspartate + Hydrogen peroxide (R00481, EC 1.4.3.16). Catalysed by L-aspartate oxidase: nadB (BR63_09535).
(2) Iminoaspartate => Quinolinate. Quinolinate + 2 H2O + Orthophosphate <=> Iminoaspartate + Glycerone phosphate (R04292, EC 2.5.1.72). Catalysed by quinolinate synthase: nadA (BR63_09540).
(3) Quinolinate => Nicotinate D-ribonucleotide. Nicotinate D-ribonucleotide + Diphosphate + CO2 <=> Quinolinate + 5-Phospho-alpha-D-ribose 1-diphosphate (R03348, EC 2.4.2.19). Catalysed by nicotinate-nucleotide pyrophosphorylase (carboxylating): nadC (BR63_09530), BR63_18605.
(4) Nicotinate D-ribonucleotide => Deamino-NAD+. ATP + Nicotinate D-ribonucleotide <=> Diphosphate + Deamino-NAD+ (R03005, EC 2.7.7.18). Catalysed by nicotinate-nucleotide adenylyltransferase: BR63_07610.
(5) Deamino-NAD+ => NAD+. ATP + Deamino-NAD+ + L-Glutamine + H2O <=> AMP + Diphosphate + NAD+ + L-Glutamate (R00257, EC 6.3.5.1). Catalysed by NAD+ synthase (glutamine-hydrolysing): BR63_17545.

[Coenzyme A biosynthesis, pantothenate => CoA (module M00120, complete in this genome)]
(1) Pantothenate => D-4'-Phosphopantothenate. ATP + Pantothenate <=> ADP + D-4'-Phosphopantothenate (R03018, EC 2.7.1.33). Catalysed by type III pantothenate kinase: BR63_14570.
(2) D-4'-Phosphopantothenate => (R)-4'-Phosphopantothenoyl-L-cysteine. CTP + D-4'-Phosphopantothenate + L-Cysteine <=> CMP + Diphosphate + (R)-4'-Phosphopantothenoyl-L-cysteine (R04231, EC 6.3.2.5). Catalysed by phosphopantothenoylcysteine decarboxylase / phosphopantothenate---cysteine ligase: coaBC (BR63_06505).
(3) (R)-4'-Phosphopantothenoyl-L-cysteine => Pantetheine 4'-phosphate. (R)-4'-Phosphopantothenoyl-L-cysteine <=> Pantetheine 4'-phosphate + CO2 (R03269, EC 4.1.1.36). Catalysed by phosphopantothenoylcysteine decarboxylase / phosphopantothenate---cysteine ligase: coaBC.
(4) Pantetheine 4'-phosphate => Dephospho-CoA. ATP + Pantetheine 4'-phosphate <=> Diphosphate + Dephospho-CoA (R03035, EC 2.7.7.3). Catalysed by pantetheine-phosphate adenylyltransferase: coaD (BR63_16195).
(5) Dephospho-CoA => CoA. ATP + Dephospho-CoA <=> ADP + CoA (R00130, EC 2.7.1.24). Catalysed by dephospho-CoA kinase: BR63_00105.

[Biotin biosynthesis, pimeloyl-ACP/CoA => biotin (module M00123, complete in this genome)]
(1) Pimeloyl-[acyl-carrier protein] => 8-Amino-7-oxononanoate. Pimeloyl-[acyl-carrier protein] + L-Alanine <=> 8-Amino-7-oxononanoate + Acyl-carrier protein + CO2 (R10124, EC 2.3.1.47). Catalysed by 8-amino-7-oxononanoate synthase: bioF (BR63_04275).
(2) New starting compound: Pimeloyl-CoA => 8-Amino-7-oxononanoate. Pimeloyl-CoA + L-Alanine <=> 8-Amino-7-oxononanoate + CoA + CO2 (R03210, EC 2.3.1.47). Catalysed by 8-amino-7-oxononanoate synthase: bioF.
(3) 8-Amino-7-oxononanoate => 7,8-Diaminononanoate. S-Adenosyl-L-methionine + 8-Amino-7-oxononanoate <=> S-Adenosyl-4-methylthio-2-oxobutanoate + 7,8-Diaminononanoate (R03231, EC 2.6.1.62). Catalysed by adenosylmethionine---8-amino-7-oxononanoate aminotransferase: bioA (BR63_04295).
(4) 7,8-Diaminononanoate => Dethiobiotin. ATP + 7,8-Diaminononanoate + CO2 <=> ADP + Orthophosphate + Dethiobiotin (R03182, EC 6.3.3.3). Catalysed by dethiobiotin synthetase: bioD (BR63_04290).
(5) Dethiobiotin => Biotin. Dethiobiotin + Sulfur donor + 2 S-Adenosyl-L-methionine + 2 e- + 2 H+ <=> Biotin + 2 L-Methionine + 2 5'-Deoxyadenosine (R01078, EC 2.8.1.6). Catalysed by biotin synthase: bioB (BR63_00485), hydE (BR63_18275).

[Adenine ribonucleotide biosynthesis, IMP => ADP,ATP (module M00049, complete in this genome)]
(1) IMP => N6-(1,2-Dicarboxyethyl)-AMP. GTP + IMP + L-Aspartate <=> GDP + Orthophosphate + N6-(1,2-Dicarboxyethyl)-AMP (R01135, EC 6.3.4.4). Catalysed by adenylosuccinate synthase: BR63_12955.
(2) N6-(1,2-Dicarboxyethyl)-AMP => AMP. N6-(1,2-Dicarboxyethyl)-AMP <=> Fumarate + AMP (R01083, EC 4.3.2.2). Catalysed by adenylosuccinate lyase: BR63_09475, BR63_15925.
(3) AMP => ADP. ATP + AMP <=> 2 ADP (R00127, EC 2.7.4.3). Catalysed by adenylate kinase: BR63_14935.
(4) ADP => ATP. ATP + NDP <=> ADP + Nucleoside triphosphate (R00331, EC 2.7.4.6). Catalysed by nucleoside-diphosphate kinase: BR63_14510.

[C1-unit interconversion, prokaryotes (module M00140, complete in this genome)]
(1) Tetrahydrofolate => 5,10-Methylenetetrahydrofolate. 5,10-Methylenetetrahydrofolate + Glycine + H2O <=> Tetrahydrofolate + L-Serine (R00945, EC 2.1.2.1). Catalysed by glycine hydroxymethyltransferase: BR63_12495.
(2) 5,10-Methylenetetrahydrofolate <=> 5,10-Methenyltetrahydrofolate. 5,10-Methylenetetrahydrofolate + NADP+ <=> 5,10-Methenyltetrahydrofolate + NADPH (R01220, EC 1.5.1.5). Catalysed by methylenetetrahydrofolate dehydrogenase (NADP+) / methenyltetrahydrofolate cyclohydrolase: folD (BR63_03925), BR63_17275.
(3) 5,10-Methenyltetrahydrofolate <=> 10-Formyltetrahydrofolate. 5,10-Methenyltetrahydrofolate + H2O <=> 10-Formyltetrahydrofolate + H+ (R01655, EC 3.5.4.9). Catalysed by methylenetetrahydrofolate dehydrogenase (NADP+) / methenyltetrahydrofolate cyclohydrolase: folD, BR63_17275; methenyltetrahydrofolate cyclohydrolase: BR63_17270.
(4) 10-Formyltetrahydrofolate => Tetrahydrofolate. Tetrahydrofolate + Formate + ATP <=> ADP + Orthophosphate + 10-Formyltetrahydrofolate (R00943, EC 6.3.4.3). Catalysed by formate--tetrahydrofolate ligase: BR63_14520, BR63_17265.

[Lipoic acid biosynthesis, plants and bacteria, octanoyl-ACP => dihydrolipoyl-E2/H (module M00881, complete in this genome)]
(1) Octanoyl-[acp] => [Lipoyl-carrier protein E2]-N6-octanoyl-L-lysine. Octanoyl-[acp] + Lipoyl-carrier protein E2 <=> [Lipoyl-carrier protein E2]-N6-octanoyl-L-lysine + Acyl-carrier protein (R12427, EC 2.3.1.181). Catalysed by lipoyl(octanoyl) transferase: lipB (BR63_09650), lipB (BR63_16930).
(2) [Lipoyl-carrier protein E2]-N6-octanoyl-L-lysine => Enzyme N6-(dihydrolipoyl)lysine. [Lipoyl-carrier protein E2]-N6-octanoyl-L-lysine + [Fe-S] cluster scaffold protein carrying a [4Fe-4S]2+ cluster + 2 S-Adenosyl-L-methionine + 2 Reduced [2Fe-2S] ferredoxin + 8 H+ <=> Enzyme N6-(dihydrolipoyl)lysine + [Fe-S] cluster scaffold protein + 2 Hydrogen sulfide + 4 Fe2+ + 2 L-Methionine + 2 5'-Deoxyadenosine + 2 Oxidized [2Fe-2S] ferredoxin (R12423, EC 2.8.1.8). Catalysed by lipoyl synthase: lipA (BR63_09645), lipA (BR63_16935).
(3) From the substrate of step 1: Octanoyl-[acp] => [Glycine cleavage system H]-N6-octanoyl-L-lysine. Octanoyl-[acp] + Glycine cleavage system H <=> [Glycine cleavage system H]-N6-octanoyl-L-lysine + Acyl-carrier protein (R12428, EC 2.3.1.181). Catalysed by lipoyl(octanoyl) transferase: lipB.
(4) [Glycine cleavage system H]-N6-octanoyl-L-lysine => Dihydrolipoylprotein. [Glycine cleavage system H]-N6-octanoyl-L-lysine + [Fe-S] cluster scaffold protein carrying a [4Fe-4S]2+ cluster + 2 S-Adenosyl-L-methionine + 2 Reduced [2Fe-2S] ferredoxin + 8 H+ <=> Dihydrolipoylprotein + [Fe-S] cluster scaffold protein + 2 Hydrogen sulfide + 4 Fe2+ + 2 L-Methionine + 2 5'-Deoxyadenosine + 2 Oxidized [2Fe-2S] ferredoxin (R12424, EC 2.8.1.8). Catalysed by lipoyl synthase: lipA.

[Heme biosynthesis, archaea, siroheme => heme (module M00847, complete in this genome)]
(1) Siroheme => 12,18-Didecarboxysiroheme. Siroheme <=> 12,18-Didecarboxysiroheme + 2 CO2 (R12000, EC 4.1.1.111). Catalysed by siroheme decarboxylase: BR63_18650, BR63_18655.
(2) 12,18-Didecarboxysiroheme <=> Fe-coproporphyrin III (R12001). Catalysed by Fe-coproporphyrin III synthase: nirJ1 (BR63_18665).
(3) Fe-coproporphyrin III => Heme. Fe-coproporphyrin III + 2 S-Adenosyl-L-methionine <=> Heme + 2 CO2 + 2 5'-Deoxyadenosine + 2 L-Methionine (R12002, EC 1.3.98.6). Catalysed by AdoMet-dependent heme synthase: nirJ2 (BR63_18660).

[Cobalamin biosynthesis, cobyrinate a,c-diamide => cobalamin (module M00122, partly present)]
(1) Cob(II)yrinate a,c diamide => Adenosyl cobyrinate a,c diamide. 2 ATP + 2 Cob(II)yrinate a,c diamide + [Reduced NADPH---hemoprotein reductase] <=> 2 Triphosphate + 2 Adenosyl cobyrinate a,c diamide + [Oxidized NADPH---hemoprotein reductase] (R12184, EC 2.5.1.17). Catalysed by cob(I)alamin adenosyltransferase: BR63_04190, BR63_04690, BR63_08305.
(2) Adenosyl cobyrinate a,c diamide => Adenosyl cobyrinate hexaamide. Adenosyl cobyrinate a,c diamide + 4 L-Glutamine + 4 ATP + 4 H2O <=> Adenosyl cobyrinate hexaamide + 4 L-Glutamate + 4 Orthophosphate + 4 ADP (R05225, EC 6.3.5.10). Catalysed by adenosylcobyric acid synthase: BR63_04705.
(3) Adenosyl cobyrinate hexaamide => Adenosyl cobinamide. ATP + Adenosyl cobyrinate hexaamide + (R)-1-Aminopropan-2-ol <=> ADP + Orthophosphate + Adenosyl cobinamide (R07302, EC 6.3.1.10). Catalysed by adenosylcobinamide-phosphate synthase: cobD (BR63_04700).
(4) Adenosyl cobinamide => Adenosyl cobinamide phosphate. Adenosyl cobinamide + ATP <=> Adenosyl cobinamide phosphate + ADP (R05221, EC 2.7.1.156). Catalysed by adenosylcobinamide kinase / adenosylcobinamide-phosphate guanylyltransferase: cobU (BR63_04760). Alternatively: Adenosyl cobinamide + GTP <=> Adenosyl cobinamide phosphate + GDP (R06558, EC 2.7.1.156). Catalysed by adenosylcobinamide kinase / adenosylcobinamide-phosphate guanylyltransferase: cobU.
* Alternative to steps 3-4: Adenosyl cobyrinate hexaamide => Adenosyl cobinamide phosphate. Adenosyl cobyrinate hexaamide + D-1-Aminopropan-2-ol O-phosphate + ATP <=> Adenosyl cobinamide phosphate + ADP + Orthophosphate (R06529, EC 6.3.1.10). Catalysed by adenosylcobinamide-phosphate synthase: cobD.
(5) Adenosyl cobinamide phosphate => Adenosine-GDP-cobinamide. Adenosyl cobinamide phosphate + GTP <=> Adenosine-GDP-cobinamide + Diphosphate (R05222, EC 2.7.7.62). Catalysed by adenosylcobinamide kinase / adenosylcobinamide-phosphate guanylyltransferase: cobU.
(6) New starting compound: Dimethylbenzimidazole => N1-(5-Phospho-alpha-D-ribosyl)-5,6-dimethylbenzimidazole. Nicotinate D-ribonucleotide + Dimethylbenzimidazole <=> Nicotinate + N1-(5-Phospho-alpha-D-ribosyl)-5,6-dimethylbenzimidazole + H+ (R04148, EC 2.4.2.21). Catalysed by nicotinate-nucleotide--dimethylbenzimidazole phosphoribosyltransferase: cobT (BR63_15375).
(7) N1-(5-Phospho-alpha-D-ribosyl)-5,6-dimethylbenzimidazole => alpha-Ribazole. Reaction R04594. No gene is listed for this step.
(8) Adenosine-GDP-cobinamide + alpha-Ribazole => Cobamide coenzyme. Cobamide coenzyme + GMP <=> Adenosine-GDP-cobinamide + alpha-Ribazole (R05223, EC 2.7.8.26). Catalysed by adenosylcobinamide-GDP ribazoletransferase: cobS (BR63_04685).

[Riboflavin biosynthesis, plants and bacteria, GTP => riboflavin/FMN/FAD (module M00125, partly present)]
(1) GTP => 2,5-Diamino-6-(5-phospho-D-ribosylamino)pyrimidin-4(3H)-one. GTP + 4 H2O <=> Formate + 2,5-Diamino-6-(5-phospho-D-ribosylamino)pyrimidin-4(3H)-one + 2 Orthophosphate (R00425, EC 3.5.4.25). Catalysed by 3,4-dihydroxy 2-butanone 4-phosphate synthase / GTP cyclohydrolase II: BR63_14220.
(2) 2,5-Diamino-6-(5-phospho-D-ribosylamino)pyrimidin-4(3H)-one => 5-Amino-6-(5'-phosphoribosylamino)uracil. 2,5-Diamino-6-(5-phospho-D-ribosylamino)pyrimidin-4(3H)-one + H2O <=> 5-Amino-6-(5'-phosphoribosylamino)uracil + Ammonia (R03459, EC 3.5.4.26). Catalysed by diaminohydroxyphosphoribosylaminopyrimidine deaminase / 5-amino-6-(5-phosphoribosylamino)uracil reductase: ribD (BR63_14210).
(3) 5-Amino-6-(5'-phosphoribosylamino)uracil => 5-Amino-6-(5'-phospho-D-ribitylamino)uracil. 5-Amino-6-(5'-phospho-D-ribitylamino)uracil + NADP+ <=> 5-Amino-6-(5'-phosphoribosylamino)uracil + NADPH + H+ (R03458, EC 1.1.1.193). Catalysed by diaminohydroxyphosphoribosylaminopyrimidine deaminase / 5-amino-6-(5-phosphoribosylamino)uracil reductase: ribD.
(4) 5-Amino-6-(5'-phospho-D-ribitylamino)uracil => 5-Amino-6-(1-D-ribitylamino)uracil. Reaction R07280. No gene is listed for this step.
(5) New starting compound: D-Ribulose 5-phosphate => L-3,4-Dihydroxybutan-2-one 4-phosphate. D-Ribulose 5-phosphate <=> L-3,4-Dihydroxybutan-2-one 4-phosphate + Formate (R07281, EC 4.1.99.12). Catalysed by 3,4-dihydroxy 2-butanone 4-phosphate synthase / GTP cyclohydrolase II: BR63_14220.
(6) 5-Amino-6-(1-D-ribitylamino)uracil + L-3,4-Dihydroxybutan-2-one 4-phosphate => 6,7-Dimethyl-8-(D-ribityl)lumazine. 5-Amino-6-(1-D-ribitylamino)uracil + L-3,4-Dihydroxybutan-2-one 4-phosphate <=> 6,7-Dimethyl-8-(D-ribityl)lumazine + 2 H2O + Orthophosphate (R04457, EC 2.5.1.78). Catalysed by 6,7-dimethyl-8-ribityllumazine synthase: BR63_14225.
(7) 6,7-Dimethyl-8-(D-ribityl)lumazine => Riboflavin. 2 6,7-Dimethyl-8-(D-ribityl)lumazine <=> Riboflavin + 5-Amino-6-(1-D-ribitylamino)uracil (R00066, EC 2.5.1.9). Catalysed by riboflavin synthase: BR63_14215.
(8) Riboflavin => FMN. ATP + Riboflavin <=> ADP + FMN (R00549, EC 2.7.1.26). Catalysed by riboflavin kinase / FMN adenylyltransferase: BR63_04980.
(9) FMN => FAD. ATP + FMN <=> Diphosphate + FAD (R00161, EC 2.7.7.2). Catalysed by riboflavin kinase / FMN adenylyltransferase: BR63_04980.

[Cobalamin biosynthesis, aerobic, uroporphyrinogen III => precorrin 2 => cobyrinate a,c-diamide (module M00925, partly present)]
(1) Uroporphyrinogen III => Precorrin 2. Reaction R03194 (cobA), as in step 1 of module M00924.
(2) Precorrin 2 => Precorrin 3A. S-Adenosyl-L-methionine + Precorrin 2 <=> S-Adenosyl-L-homocysteine + Precorrin 3A + H+ (R03948, EC 2.1.1.130). Catalysed by precorrin-2/cobalt-factor-2 C20-methyltransferase: cobI.
(3) Precorrin 3A => Precorrin 3B. Reaction R05217. No gene is listed for this step.
(4) Precorrin 3B => Precorrin 4. S-Adenosyl-L-methionine + Precorrin 3B <=> S-Adenosyl-L-homocysteine + Precorrin 4 (R05180, EC 2.1.1.131). Catalysed by precorrin-3B C17-methyltransferase / cobalt-factor III methyltransferase: cobJ.
(5) Precorrin 4 => Precorrin 5. S-Adenosyl-L-methionine + Precorrin 4 <=> S-Adenosyl-L-homocysteine + Precorrin 5 (R05181, EC 2.1.1.133). Catalysed by precorrin-4/cobalt-precorrin-4 C11-methyltransferase: cobM.
(6) Precorrin 5 => Precorrin 6X. Reaction R05219. No gene is listed for this step.
(7) Precorrin 6X => Precorrin 6Y. Precorrin 6Y + NADP+ <=> Precorrin 6X + NADPH + H+ (R05150, EC 1.3.1.54). Catalysed by precorrin-6A/cobalt-precorrin-6A reductase: cobK.
(8) Precorrin 6Y => Precorrin 8X. Reaction R05149. No gene is listed for this step.
(9) Precorrin 8X <=> Hydrogenobyrinate (R05177, EC 5.4.99.61). Catalysed by precorrin-8X/cobalt-precorrin-8 methylmutase: BR63_04710.
(10) Hydrogenobyrinate => Hydrogenobyrinate a,c diamide. Hydrogenobyrinate + 2 L-Glutamine + 2 ATP + 2 H2O <=> Hydrogenobyrinate a,c diamide + 2 Orthophosphate + 2 L-Glutamate + 2 ADP (R05224, EC 6.3.5.9). Catalysed by cobyrinic acid a,c-diamide synthase: BR63_04695, cobB.
(11) Hydrogenobyrinate a,c diamide => Cob(II)yrinate a,c diamide. Hydrogenobyrinate a,c diamide + Cobalt ion + ATP + H2O <=> Cob(II)yrinate a,c diamide + Orthophosphate + ADP + H+ (R05227, EC 6.6.1.2). Catalysed by cobaltochelatase CobN: BR63_10390.

[Siroheme biosynthesis, glutamyl-tRNA => siroheme (module M00846, partly present)]
(1) L-Glutamyl-tRNA(Glu) => (S)-4-Amino-5-oxopentanoate. L-Glutamyl-tRNA(Glu) + NADPH + H+ <=> (S)-4-Amino-5-oxopentanoate + tRNA(Glu) + NADP+ (R04109, EC 1.2.1.70). Catalysed by glutamyl-tRNA reductase: BR63_05930.
(2) (S)-4-Amino-5-oxopentanoate => 5-Aminolevulinate. 5-Aminolevulinate <=> (S)-4-Amino-5-oxopentanoate (R02272, EC 5.4.3.8). Catalysed by glutamate-1-semialdehyde 2,1-aminomutase: hemL (BR63_05910), BR63_12245.
(3) 5-Aminolevulinate => Porphobilinogen. 2 5-Aminolevulinate <=> Porphobilinogen + 2 H2O (R00036, EC 4.2.1.24). Catalysed by porphobilinogen synthase: hemB (BR63_05915).
(4) Porphobilinogen => Hydroxymethylbilane. 4 Porphobilinogen + H2O <=> Hydroxymethylbilane + 4 Ammonia (R00084, EC 2.5.1.61). Catalysed by hydroxymethylbilane synthase: hemC (BR63_05925).
